One subsystem of SRR9275402.asm1 (Gibbons-Lab/2021_microbiome_course_data), a genome-scale metabolic model of an organism or community that the file does not name: 7 reactions and 1 gene.
The model file names no subsystems; reactions are grouped by the subsystem or pathway that their identifiers have in BiGG, VMH, KEGG or MetaCyc, so a group may be only a fragment of its pathway.

- Galactomannan(n=4 repeat units mannose, alpha-1,4 man) + 3 H2O -> D-Galactose + 3 D-Mannose in the cytosol. Hydrolysis of galactomannan, encoded by k141_354_22.
- Galactomannan(n=6 repeat units mannose, alpha-1,4 man) + 5 H2O -> 2 D-Galactose + 4 D-Mannose in the cytosol. Hydrolysis of galactomannan, encoded by k141_354_22.
- Glucomannan (n=4 repeat units, glc beta-1,4 man) + 3 H2O -> D-Glucose + 3 D-Mannose in the cytosol. Hydrolysis of glucomannan, encoded by k141_354_22.
- Glucomannan (n=6 repeat units, glc beta-1,4 man) + 5 H2O -> 2 D-Glucose + 4 D-Mannose in the cytosol. Hydrolysis of glucomannan, encoded by k141_354_22.
- H2O + Mannotetraose -> D-Mannose + Mannotriose (beta-1,4) in the cytosol. Mannase, encoded by k141_354_22.
- H2O + Mannotriose (beta-1,4) -> D-Mannose + Mannobiose (beta-1,4) in the cytosol. Mannase, encoded by k141_354_22.
- H2O + Mannobiose (beta-1,4) -> 2 D-Mannose in the cytosol. Mannase, encoded by k141_354_22.

Subsystem: Mannan Metabolism